AGORA2 Enterococcus faecium E1162: Nucleotide salvage pathway
Organism: Enterococcus faecium E1162
4 reactions and 7 genes.

1. Adenine Phosphoribosyltransferase, EC 2.4.2.7, 2.4.2.8
   Adenine + 5-Phospho-alpha-D-ribose 1-diphosphate => AMP + Diphosphate  (cytosol)
   Genes: EFME1162_RS14415 or E6A31_RS06125
   Rhea 16612; KEGG R00190; MetaNetX MNXR95482

2. Guanine Phosphoribosyltransferase, EC 2.4.2.22, 2.4.2.7, 2.4.2.8
   Guanine + 5-Phospho-alpha-D-ribose 1-diphosphate => GMP + Diphosphate  (cytosol)
   Genes: EFME1162_RS18330
   Rhea 25427; KEGG R01229; MetaNetX MNXR100409

3. Hypoxanthine Phosphoribosyltransferase (Hypoxanthine), EC 2.4.2.8
   Hypoxanthine + 5-Phospho-alpha-D-ribose 1-diphosphate => IMP + Diphosphate  (cytosol)
   Genes: EFME1162_RS18330
   Rhea 17976; KEGG R01132; MetaNetX MNXR100752

4. uracil phosphoribosyltransferase, EC 2.4.2.9
   5-Phospho-alpha-D-ribose 1-diphosphate + uracil => Diphosphate + UMP  (cytosol)
   Genes: EFME1162_RS09900 and (EFME1162_RS09900 or EFME1162_RS17670 or upp or WP_002289038.1)
   KEGG R00966; MetaNetX MNXR105142

Genes: EFME1162_RS14415, E6A31_RS06125, EFME1162_RS18330, EFME1162_RS09900, EFME1162_RS17670, upp, WP_002289038.1